iCZ870_CGXII (zhangxinyuya/ecCZ870): Folate biosynthesis
Organism: an organism or community that the file does not name
15 reactions and 10 genes.
The model file names no subsystems; reactions are grouped by the subsystem or pathway that their identifiers have in BiGG, VMH, KEGG or MetaCyc, so a group may be only a fragment of its pathway.

1. GTP 8,9-hydrolase, EC 3.5.4.16
   H2O + GTP => Formamidopyrimidine nucleoside triphosphate + H+  (cytosol)
   Genes: folE [CEY17_RS13765]

2. formamidopyrimidine nucleoside triphosphate amidohydrolase, EC 3.5.4.16
   H2O + Formamidopyrimidine nucleoside triphosphate => Formate + H+ + 2,5-Diaminopyrimidine nucleoside triphosphate  (cytosol)
   Genes: folE [CEY17_RS13765]

3. 2,5-Diaminopyrimidine nucleoside triphosphate mutase, EC 3.5.4.16
   2,5-Diaminopyrimidine nucleoside triphosphate <=> 2,5-Diamino-6-(5'-triphosphoryl-3',4'-trihydroxy-2'-oxopentyl)- amino-4-oxopyrimidine  (cytosol)
   Genes: folE [CEY17_RS13765]

4. 2-Amino-4-hydroxy-6-(erythro-1,2,3-trihydroxypropyl) dihydropteridine triphosphate hydrolase, EC 3.5.4.16
   2,5-Diamino-6-(5'-triphosphoryl-3',4'-trihydroxy-2'-oxopentyl)- amino-4-oxopyrimidine => H2O + 7,8-Dihydroneopterin 3'-triphosphate  (cytosol)
   Genes: folE [CEY17_RS13765]

5. 2-Amino-4-hydroxy-6-(erythro-1,2,3-trihydroxypropyl) dihydropteridine triphosphate phosphohydrolase (alkaline optimum), EC 3.1.3.1
   3 H2O + 7,8-Dihydroneopterin 3'-triphosphate => 3 Phosphate + 2 H+ + Dihydroneopterin  (cytosol)
   Genes: CEY17_RS12445

6. 2-amino-4-hydroxy-6-(D-erythro-1,2,3-trihydroxypropyl)-7,8-dihydropteridine glycolaldehyde-lyase, EC 4.1.2.25
   Dihydroneopterin <=> Glycolaldehyde + 6-hydroxymethyl dihydropterin  (cytosol)
   Genes: folB [CEY17_RS13755]

7. 2-amino-4-hydroxy-6-hydroxymethyl-7,8-dihydropteridine:4-aminobenzoate 2-amino-4-hydroxydihydropteridine-6-methenyltransferase, EC 2.5.1.15
   ABEE + 6-hydroxymethyl dihydropterin => H2O + Dihydropteroate  (cytosol)
   Genes: folP [CEY17_RS13760]

8. 7,8-dihydropteroate:L-glutamate ligase (ADP-forming), EC 6.3.2.12
   ATP + L-Glutamate + Dihydropteroate => ADP + Phosphate + H+ + Dihydrofolate  (cytosol)
   Genes: CEY17_RS11655

9. ATP:2-amino-4-hydroxy-6-hydroxymethyl-7,8-dihydropteridine 6'-pyrophosphotransferase, EC 2.7.6.3
   ATP + 6-hydroxymethyl dihydropterin <=> AMP + 2 H+ + 2-Amino-4-hydroxy-6-hydroxymethyl-7-8-dihydropteridinediphosphate  (cytosol)
   Genes: folK [CEY17_RS13750]

10. 2-amino-4-hydroxy-6-hydroxymethyl-7,8-dihydropteridine-diphosphate:4-aminobenzoate 2-amino-4-hydroxydihydropteridine-6-methenyltransferase, EC 2.5.1.15
   ABEE + 2-Amino-4-hydroxy-6-hydroxymethyl-7-8-dihydropteridinediphosphate => PPi + Dihydropteroate  (cytosol)
   Genes: folP [CEY17_RS13760]

11. chorismate:L-glutamine aminotransferase, EC 2.6.1.85
   L-Glutamine + Chorismate => L-Glutamate + ADC  (cytosol)
   Genes: pabB [CEY17_RS05595]

12. Tetrahydrofolate:L-glutamate gamma-ligase (ADP-forming), EC 6.3.2.17
   ATP + L-Glutamate + Tetrahydrofolate => ADP + Phosphate + H+ + THF-L-glutamate  (cytosol)
   Genes: CEY17_RS11655

13. PABB, EC 2.6.1.85
   NH3 + Chorismate <=> H2O + ADC  (cytosol)
   Genes: pabB [CEY17_RS05595]

14. 4-amino-4-deoxychorismate pyruvate-lyase, EC 4.1.3.38
   ADC => Pyruvate + H+ + ABEE  (cytosol)
   Genes: CEY17_RS05600 or CEY17_RS13185

15. GTP 8,9-lyase (cyclic pyranopterin monophosphate-forming), EC 4.1.99.18
   H2O + GTP => PPi + H+ + 8-amino-2,12,12-trihydroxy-4,4a,5a,6,9,10,11,11a,12,12a-decahydro-[1,3,2]dioxaphosphinino[4',5':5,6]pyrano[3,2-g]pteridine 2-oxide  (cytosol)
   Genes: moaA [CEY17_RS06525]

Genes: folE, CEY17_RS11655, pabB, folP, folK, folB, CEY17_RS12445, CEY17_RS05600, CEY17_RS13185, moaA